EMBL GEMs Acholeplasma axanthum ATCC 25176: Transport
Organism: Acholeplasma axanthum ATCC 25176
53 reactions and 38 genes.
The model file names no subsystems; reactions are grouped by the subsystem or pathway that their identifiers have in BiGG, VMH, KEGG or MetaCyc, so a group may be only a fragment of its pathway.

1. 2 Phosphoglycolate transport inout via proton symport (2PGLYCt6)
   H+ [extracellular space] + 2-Phosphoglycolate [extracellular space] ⇌ 2-Phosphoglycolate [cytosol] + H+ [cytosol]

2. L arabinitol transport via passive diffusion (ABTt_1)
   L Arabinitol [extracellular space] ⇌ L Arabinitol [cytosol]

3. 4 aminobenzoate extracellular to cytosol (ABZtex)
   4-Aminobenzoate [extracellular space] ⇌ 4-Aminobenzoate [cytosol]

4. Calcium efflux  via ABC system (CA2abc1), EC 3.6.3, 3.6.3.8
   ATP [cytosol] + Calcium [cytosol] + H2O [cytosol] → ADP [cytosol] + H+ [cytosol] + Phosphate [cytosol] + Calcium [extracellular space]
   Genes: WP_052590051.1

5. Cadmium transport out via ABC system (CD2abc1), EC 3.6.3.46
   ATP [cytosol] + Cadmium [cytosol] + H2O [cytosol] → ADP [cytosol] + H+ [cytosol] + Phosphate [cytosol] + Cadmium [extracellular space]
   Genes: WP_026390428.1 or WP_052589846.1

6. COAt
   Coenzyme A [extracellular space] ⇌ Coenzyme A [cytosol]

7. Cytosine transport in via proton symport (CSNt2)
   Cytosine [extracellular space] + H+ [extracellular space] → Cytosine [cytosol] + H+ [cytosol]

8. Dodecanoate transport via proton symport (DDCAt2pp)
   Dodecanoate (n-C12:0) [periplasm] + H+ [periplasm] → Dodecanoate (n-C12:0) [cytosol] + H+ [cytosol]

9. Dextrin transport in via proton symport (DEXTRINt2)
   H+ [extracellular space] + Dextrin [extracellular space] → H+ [cytosol] + Dextrin [cytosol]

10. Iron (II) transport via ABC system (FE2abc)
   ATP [cytosol] + H2O [cytosol] + Fe2+ [extracellular space] → ADP [cytosol] + Fe2+ [cytosol] + H+ [cytosol] + Phosphate [cytosol]
   Genes: WP_026390833.1

11. Ferric iron uptake, plasma membrane (FE3t)
   Fe3+ [extracellular space] → Fe3+ [cytosol]

12. Folate transport via proton simport (FOLt)
   H+ [extracellular space] + Folate [extracellular space] ⇌ H+ [cytosol] + Folate [cytosol]

13. FUMt3
   Fumarate [cytosol] + H+ [extracellular space] → H+ [cytosol] + Fumarate [extracellular space]

14. D-galactose transport via ABC system (GALabc), EC 3.6.3.17
   ATP [cytosol] + H2O [cytosol] + D-Galactose [extracellular space] → ADP [cytosol] + D-Galactose [cytosol] + H+ [cytosol] + Phosphate [cytosol]
   Genes: WP_026390868.1 or (WP_026390866.1 and WP_026390867.1 and WP_084156708.1)

15. Galactitol transport via PEP:Pyr PTS (GALTpts)
   Phosphoenolpyruvate [cytosol] + Galactitol [extracellular space] → Galactitol 1-phosphate [cytosol] + Pyruvate [cytosol]

16. D-glucuronate transport via proton symport, reversible (GLCURt2r)
   D-Glucuronate [extracellular space] + H+ [extracellular space] ⇌ D-Glucuronate [cytosol] + H+ [cytosol]

17. L-glutamate transport via ABC system (GLUabc), EC 3.6.3.21
   ATP [cytosol] + H2O [cytosol] + L-Glutamate [extracellular space] → ADP [cytosol] + L-Glutamate [cytosol] + H+ [cytosol] + Phosphate [cytosol]
   Genes: WP_026390501.1 and WP_026390906.1

18. Glucan transport via ATP transporter (GLUCAN2abc)
   ATP [cytosol] + H2O [cytosol] + Beta-1,3/1,4-glucan (Barley, n=6, Glc beta1->3,4 Glc) [extracellular space] → ADP [cytosol] + H+ [cytosol] + Phosphate [cytosol] + Beta-1,3/1,4-glucan (Barley, n=6, Glc beta1->3,4 Glc) [cytosol]

19. Glucan transport via ATP transporter (GLUCANabc)
   ATP [cytosol] + H2O [cytosol] + Beta-1,3/1,4-glucan (Barley, n=4, Glc beta1->3,4 Glc) [extracellular space] → ADP [cytosol] + H+ [cytosol] + Phosphate [cytosol] + Beta-1,3/1,4-glucan (Barley, n=4, Glc beta1->3,4 Glc) [cytosol]

20. Na+/glutamate symport (GLUt4)
   L-Glutamate [extracellular space] + Sodium [extracellular space] → L-Glutamate [cytosol] + Sodium [cytosol]
   Genes: WP_052589613.1

21. Hexadecanoate transport via proton symport (HDCAt2pp)
   H+ [periplasm] + Hexadecanoate (n-C16:0) [periplasm] → H+ [cytosol] + Hexadecanoate (n-C16:0) [cytosol]
   Genes: WP_035375552.1

22. L-histidine transport via ABC system (HISabc), EC 3.6.3.21
   ATP [cytosol] + H2O [cytosol] + L-Histidine [extracellular space] → ADP [cytosol] + H+ [cytosol] + L-Histidine [cytosol] + Phosphate [cytosol]

23. Ydroxyphenylacetate transport in via proton symporter (HPACt2r)
   H+ [extracellular space] + 4-Hydroxyphenylacetate [extracellular space] ⇌ H+ [cytosol] + 4-Hydroxyphenylacetate [cytosol]

24. Indoleacetaldehyde transport  extracellular (ID3ACALDt)
   Indole 3 acetaldehyde [cytosol] ⇌ Indole 3 acetaldehyde [extracellular space]

25. L-isoleucine transport via ABC system (ILEabc)
   ATP [cytosol] + H2O [cytosol] + L-Isoleucine [extracellular space] → ADP [cytosol] + H+ [cytosol] + L-Isoleucine [cytosol] + Phosphate [cytosol]

26. Isethionate transport via ABC system (ISTNTabc)
   ATP [cytosol] + H2O [cytosol] + Isethionate [extracellular space] → ADP [cytosol] + H+ [cytosol] + Phosphate [cytosol] + Isethionate [cytosol]

27. Lactose transport via ABC system (import) (LCTSabc)
   ATP [cytosol] + H2O [cytosol] + Lactose [extracellular space] → ADP [cytosol] + H+ [cytosol] + Lactose [cytosol] + Phosphate [cytosol]

28. L-leucine transport via ABC system (LEUabc)
   ATP [cytosol] + H2O [cytosol] + L-Leucine [extracellular space] → ADP [cytosol] + H+ [cytosol] + L-Leucine [cytosol] + Phosphate [cytosol]

29. Laminoribiose transport via ABC-transporter (LMN2abc)
   ATP [cytosol] + H2O [cytosol] + Laminaribiose [extracellular space] → ADP [cytosol] + H+ [cytosol] + Phosphate [cytosol] + Laminaribiose [cytosol]

30. Maltose transport via ABC system (MALTabc), EC 3.6.3.19
   ATP [cytosol] + H2O [cytosol] + Maltose [extracellular space] → ADP [cytosol] + H+ [cytosol] + Maltose [cytosol] + Phosphate [cytosol]
   Genes: WP_026390287.1 and WP_026390750.1 and WP_052589783.1

31. L-methionine transport via ABC system (METabc)
   ATP [cytosol] + H2O [cytosol] + L-Methionine [extracellular space] → ADP [cytosol] + H+ [cytosol] + L-Methionine [cytosol] + Phosphate [cytosol]
   Genes: (WP_026390768.1 and WP_026390769.1 and WP_026390770.1) or (WP_026390825.1 and WP_026390827.1 and WP_052589984.1)

32. Magnesium transport in/out via permease (no H+) (MGt5)
   Magnesium [extracellular space] → Magnesium [cytosol]
   Genes: WP_026389938.1

33. Manganese transport via ABC system (MNabc), EC 3.6.3.35
   ATP [cytosol] + H2O [cytosol] + Mn2+ [extracellular space] → ADP [cytosol] + H+ [cytosol] + Mn2+ [cytosol] + Phosphate [cytosol]
   Genes: (WP_026390158.1 and WP_052589715.1) or (WP_026390352.1 and WP_026390353.1 and WP_026390713.1 and WP_035375658.1)

34. Octadecanoate transport via proton symport (OCDCAt2pp)
   H+ [periplasm] + Octadecanoate (n-C18:0) [periplasm] → H+ [cytosol] + Octadecanoate (n-C18:0) [cytosol]

35. Octadecenoate transport via proton symport (OCDCEAt2pp)
   H+ [periplasm] + Octadecenoate (n-C18:1) [periplasm] → H+ [cytosol] + Octadecenoate (n-C18:1) [cytosol]

36. Pdima translocase (PDIMAT)
   Phthiocerol dimycocerosate A (Mtb) [cytosol] → Phthiocerol dimycocerosate A (Mtb) [extracellular space]

37. Phosphate transport via ABC system (PIabc), EC 3.6.3.27
   ATP [cytosol] + H2O [cytosol] + Phosphate [extracellular space] → ADP [cytosol] + H+ [cytosol] + 2 Phosphate [cytosol]
   Genes: WP_026390450.1

38. Phosphate transport in/out via three Na+ symporter (PIt7)
   3 Sodium [extracellular space] + Phosphate [extracellular space] → 3 Sodium [cytosol] + Phosphate [cytosol]
   Genes: WP_026390197.1

39. Riboflavin transport in via proton symport (RIBFLVt2)
   H+ [extracellular space] + Riboflavin [extracellular space] → H+ [cytosol] + Riboflavin [cytosol]

40. L-serine transport via ABC system (periplasm) (SERabcpp)
   ATP [cytosol] + H2O [cytosol] + L-Serine [periplasm] → ADP [cytosol] + H+ [cytosol] + Phosphate [cytosol] + L-Serine [cytosol]

41. Tetradecanoate transport via proton symport (TTDCAt2pp)
   H+ [periplasm] + Tetradecanoate (n-C14:0) [periplasm] → H+ [cytosol] + Tetradecanoate (n-C14:0) [cytosol]

42. Uracil transport in via proton symport (URAt2)
   H+ [extracellular space] + Uracil [extracellular space] → H+ [cytosol] + Uracil [cytosol]
   Genes: WP_026389959.1

43. L-valine transport via ABC system (VALabc)
   ATP [cytosol] + H2O [cytosol] + L-Valine [extracellular space] → ADP [cytosol] + H+ [cytosol] + Phosphate [cytosol] + L-Valine [cytosol]

44. Xylotriose ABC transport (XYL3abc)
   ATP [cytosol] + H2O [cytosol] + Xylotriose [extracellular space] → ADP [cytosol] + H+ [cytosol] + Phosphate [cytosol] + Xylotriose [cytosol]

45. Oligo-xylan ABC transport (XYLANabc)
   ATP [cytosol] + H2O [cytosol] + Xylan (4 backbone units, 1 glcur side chain) [extracellular space] → ADP [cytosol] + H+ [cytosol] + Phosphate [cytosol] + Xylan (4 backbone units, 1 glcur side chain) [cytosol]

46. Xylobiose ABC transport (XYLBabc)
   ATP [cytosol] + H2O [cytosol] + Xylobiose [extracellular space] → ADP [cytosol] + H+ [cytosol] + Phosphate [cytosol] + Xylobiose [cytosol]

47. Zinc transport via ABC system (ZNabc), EC 3.6.3.5
   ATP [cytosol] + H2O [cytosol] + Zinc [extracellular space] → ADP [cytosol] + H+ [cytosol] + Phosphate [cytosol] + Zinc [cytosol]
   Genes: WP_026390158.1 and WP_052589715.1

48. Cobalt transport via ABC system (COabc)
   ATP [cytosol] + H2O [cytosol] + Co2+ [extracellular space] → ADP [cytosol] + Co2+ [cytosol] + H+ [cytosol] + Phosphate [cytosol]
   Genes: WP_026391161.1 and WP_035375946.1 and WP_052590116.1

49. Cobalt (Co+2) transport via diffusion (extracellular to cytoplasm) (COBALTt5)
   Co2+ [cytosol] ⇌ Co2+ [extracellular space]

50. Copper transport via ABC system (Cuabc), EC 3.6.3.4
   ATP [cytosol] + H2O [cytosol] + Cu2+ [extracellular space] → ADP [cytosol] + Cu2+ [cytosol] + H+ [cytosol] + Phosphate [cytosol]

51. Copper export via ATPase (Cut1), EC 3.6.3.4
   ATP [cytosol] + Cu2+ [cytosol] + H2O [cytosol] → ADP [cytosol] + H+ [cytosol] + Phosphate [cytosol] + Cu2+ [extracellular space]
   Genes: WP_026391033.1 or WP_052590096.1 or WP_084156662.1

52. Formate transport in via proton symport (FORt2)
   Formate [extracellular space] + H+ [extracellular space] → Formate [cytosol] + H+ [cytosol]
   Genes: WP_084156680.1

53. Formate transport via diffusion (FORti)
   Formate [cytosol] → Formate [extracellular space]
   Genes: WP_084156680.1